# Cardiolipin Biosynthesis CL(18:0/22:5(7Z,10Z,13Z,16Z,19Z)/16:0/20:2(11Z,14Z)) (SMP0651369)

Organism: Rattus norvegicus
Category: Metabolite Pathway / Metabolic
Propagated by homology from SMP0213488

## Summary
Cardiolipin (CL) is an important component of the inner mitochondrial membrane where it constitutes about 20% of the total lipid composition. It is essential for the optimal function of numerous enzymes that are involved in mitochondrial energy metabolism (Wikipedia). Cardiolipin biosynthesis occurs mainly in the mitochondria, but there also exists an alternative synthesis route for CDP-diacylglycerol that takes place in the endoplasmic reticulum. This second route may supplement this pathway. All membrane-localized enzymes are coloured dark green in the image. First, dihydroxyacetone phosphate (or glycerone phosphate) from glycolysis is used by the cytosolic enzyme glycerol-3-phosphate dehydrogenase [NAD(+)] to synthesize sn-glycerol 3-phosphate. Second, the mitochondrial outer membrane enzyme glycerol-3-phosphate acyltransferase esterifies an acyl-group to the sn-1 position of sn-glycerol 3-phosphate to form 1-acyl-sn-glycerol 3-phosphate (lysophosphatidic acid or LPA). Third, the enzyme 1-acyl-sn-glycerol-3-phosphate acyltransferase converts LPA into phosphatidic acid (PA or 1,2-diacyl-sn-glycerol 3-phosphate) by esterifying an acyl-group to the sn-2 position of the glycerol backbone. PA is then transferred to the inner mitochondrial membrane to continue cardiolipin synthesis. Fourth, magnesium-dependent phosphatidate cytidylyltransferase catalyzes the conversion of PA into CDP-diacylglycerol. Fifth, CDP-diacylglycerol--glycerol-3-phosphate 3-phosphatidyltransferase synthesizes phosphatidylglycerophosphate (PGP). Sixth, phosphatidylglycerophosphatase and protein-tyrosine phosphatase dephosphorylates PGP to form phosphatidylglycerol (PG). Last, cardiolipin synthase catalyzes the synthesis of cardiolipin by transferring a phosphatidyl group from a second CDP-diacylglycerol to PG. It requires a divalent metal cation cofactor.

## References
PMID 15057822, PMID 22673903, PMID 15489334, PMID 15632090